One subsystem of Cupriavidus_necator_Comp2GPR (vttresearch/Comp2GPR), a genome-scale metabolic model of Cupriavidus necator: 6 reactions and 3 genes.
The model file names no subsystems; reactions are grouped by the subsystem or pathway that their identifiers have in BiGG, VMH, KEGG or MetaCyc, so a group may be only a fragment of its pathway.

1. RXN1G-1436, EC 3.1.3.12
   H2O + 6-O-cis-methoxy-mycolyl-trehalose 6-phosphate → trehalose-cis-methoxy-mono-mycolate + phosphate  (cytosol)
   Genes: otsB

2. RXN1G-1439, EC 3.1.3.12
   H2O + 6-O-trans-keto-mycolyl-trehalose 6-phosphate → trehalose-trans-keto-mono-mycolate + phosphate  (cytosol)
   Genes: otsB

3. RXN1G-1435, EC 3.1.3.12
   6-O-α-mycolyl-trehalose 6-phosphate + H2O → phosphate + α, α'-trehalose 6-α-mycolate  (cytosol)
   Genes: otsB

4. RXN1G-1438, EC 3.1.3.12
   6-O-cis-keto-mycolyl-trehalose 6-phosphate + H2O → phosphate + trehalose-cis-keto-mono-mycolate  (cytosol)
   Genes: otsB

5. RXN1G-1437, EC 3.1.3.12
   6-O-trans-methoxy-mycolyl-trehalose 6-phosphate + H2O → trehalose-trans-methoxy-mono-mycolate + phosphate  (cytosol)
   Genes: otsB

6. RXN1G-4355, EC 6.4.1.3
   cerotoyl-CoA + hydrogencarbonate + ATP → phosphate + ADP + 2-carboxy-cerotoyl-CoA + H+  (cytosol)
   Genes: h16_A1974 and Q0KF92

Genes: otsB, h16_A1974, Q0KF92

Subsystem: superpathway of mycolate biosynthesis